Reactions with no subsystem in Escherichia coli (strain 55989 / EAEC) (part 6 of 7)
Subsystem of Path2Models BMID000000140968, a genome-scale metabolic model of Escherichia coli (strain 55989 / EAEC). It holds 994 reactions and 773 genes.

734. MNXR22392_i
   H(+) + H2O + L-dehydroascorbate <=> dehydroascorbate (bicyclic form)  (intracellular)

735. MNXR22391_i
   H(+) + 2,3-diketogulonate <=> dehydroascorbate (bicyclic form)  (intracellular)

736. L-iditol:NAD+ 2-oxidoreductase (MNXR10015_i), EC 1.1.1.14
   H(+) + NADH(2-) + L-sorbopyranose <=> L-iditol + NAD(+)  (intracellular)
   Genes: MetaCyc_GJOM_1980_MONOMER

737. (S)-Propane-1,2-diol:NAD+ oxidoreductase (MNXR645_i), EC 1.1.1.77
   H(+) + NADH(2-) + (S)-lactaldehyde <=> (S)-propane-1,2-diol + NAD(+)  (intracellular)
   Genes: MetaCyc_GJOM_3141_MONOMER

738. (R)-Propane-1,2-diol:NAD+ oxidoreductase (MNXR30684_i), EC 1.1.1.21, 1.1.1.77
   H(+) + NADH(2-) + (R)-lactaldehyde <=> NAD(+) + (R)-propane-1,2-diol  (intracellular)
   Genes: MetaCyc_GJOM_3141_MONOMER

739. MNXR24215_i, EC 3.1.3.-
   H2O + D-fructofuranose 1-phosphate(2-) <=> keto-D-fructose + phosphate  (intracellular)
   Genes: MetaCyc_GJOM_3018_MONOMER

740. MNXR62005_i, EC 2.7.1.69
   3'-phospho-L-histidine + alpha-lactose <=> lactose 6-phosphate + a [protein]-L-histidine  (intracellular)
   Genes: MetaCyc_GJOM_679_MONOMER or MetaCyc_GJOM_729_MONOMER or MetaCyc_GJOM_1237_MONOMER or MetaCyc_GJOM_1703_MONOMER or MetaCyc_GJOM_1704_MONOMER or MetaCyc_GJOM_1821_MONOMER or MetaCyc_GJOM_1941_MONOMER or MetaCyc_GJOM_1942_MONOMER or MetaCyc_GJOM_1943_MONOMER or MetaCyc_GJOM_2026_MONOMER or MetaCyc_GJOM_2398_MONOMER or MetaCyc_GJOM_2399_MONOMER or MetaCyc_GJOM_2473_MONOMER or MetaCyc_GJOM_2705_MONOMER or MetaCyc_GJOM_2761_MONOMER or MetaCyc_GJOM_3031_MONOMER or MetaCyc_GJOM_3032_MONOMER or MetaCyc_GJOM_3044_MONOMER or MetaCyc_GJOM_3295_MONOMER or MetaCyc_GJOM_3622_MONOMER or MetaCyc_GJOM_3625_MONOMER or MetaCyc_GJOM_3629_MONOMER or MetaCyc_GJOM_3630_MONOMER or MetaCyc_GJOM_3631_MONOMER or MetaCyc_GJOM_3696_MONOMER or MetaCyc_GJOM_4132_MONOMER or MetaCyc_GJOM_4220_MONOMER or MetaCyc_GJOM_4260_MONOMER or MetaCyc_GJOM_4501_MONOMER or MetaCyc_GJOM_4506_MONOMER or MetaCyc_GJOM_4824_MONOMER or MetaCyc_GJOM_4825_MONOMER or MetaCyc_GJOM_4993_MONOMER

741. MNXR19579_i, EC 2.7.13.3
   H(+) + a protein N-phospho-L-histidine + ADP <=> ATP + a [protein]-L-histidine  (intracellular)
   Genes: MetaCyc_GJOM_3975_MONOMER or MetaCyc_GJOM_3990_MONOMER

742. MNXR61610_i, EC 2.7.1.69
   sucrose + 3'-phospho-L-histidine <=> a [protein]-L-histidine + sugar phosphate  (intracellular)
   Genes: MetaCyc_GJOM_679_MONOMER or MetaCyc_GJOM_729_MONOMER or MetaCyc_GJOM_1237_MONOMER or MetaCyc_GJOM_1703_MONOMER or MetaCyc_GJOM_1704_MONOMER or MetaCyc_GJOM_1821_MONOMER or MetaCyc_GJOM_1941_MONOMER or MetaCyc_GJOM_1942_MONOMER or MetaCyc_GJOM_1943_MONOMER or MetaCyc_GJOM_2026_MONOMER or MetaCyc_GJOM_2398_MONOMER or MetaCyc_GJOM_2399_MONOMER or MetaCyc_GJOM_2473_MONOMER or MetaCyc_GJOM_2705_MONOMER or MetaCyc_GJOM_2761_MONOMER or MetaCyc_GJOM_3031_MONOMER or MetaCyc_GJOM_3032_MONOMER or MetaCyc_GJOM_3044_MONOMER or MetaCyc_GJOM_3295_MONOMER or MetaCyc_GJOM_3622_MONOMER or MetaCyc_GJOM_3625_MONOMER or MetaCyc_GJOM_3629_MONOMER or MetaCyc_GJOM_3630_MONOMER or MetaCyc_GJOM_3631_MONOMER or MetaCyc_GJOM_3696_MONOMER or MetaCyc_GJOM_4132_MONOMER or MetaCyc_GJOM_4220_MONOMER or MetaCyc_GJOM_4260_MONOMER or MetaCyc_GJOM_4501_MONOMER or MetaCyc_GJOM_4506_MONOMER or MetaCyc_GJOM_4824_MONOMER or MetaCyc_GJOM_4825_MONOMER or MetaCyc_GJOM_4993_MONOMER

743. MNXR61613_i, EC 2.7.3.9
   pyruvate + 3'-phospho-L-histidine <=> a [protein]-L-histidine + phosphoenolpyruvate  (intracellular)
   Genes: MetaCyc_GJOM_2760_MONOMER or MetaCyc_GJOM_3172_MONOMER

744. MNXR6776_i, EC 4.1.1.31
   oxaloacetate + phosphate <=> bicarbonate + phosphoenolpyruvate  (intracellular)
   Genes: MetaCyc_GJOM_4509_MONOMER

745. MNXR61828_i, EC 2.5.1.57
   H2O + phosphoenolpyruvate + an N-acyl-D-mannosamine 6-phosphate <=> N-acylneuraminate 9-phosphate + phosphate  (intracellular)
   Genes: MetaCyc_GJOM_2344_MONOMER

746. Sugar-phosphate phosphohydrolase (MNXR59188_i), EC 3.1.3.23
   H2O + sugar phosphate <=> sucrose + phosphate  (intracellular)
   Genes: MetaCyc_GJOM_4234_MONOMER or MetaCyc_GJOM_4376_MONOMER

747. MNXR61756_i, EC 3.4.14.2, 3.4.14.4, 3.4.15.1, 3.4.15.4, 3.4.15.5
   H2O + oligopeptide <=> a peptide + dipeptide  (intracellular)
   Genes: MetaCyc_GJOM_1711_MONOMER

748. MNXR61786_i, EC 3.4.21.89
   H2O + a peptide with a leader sequence <=> a leader sequence + a peptide  (intracellular)
   Genes: MetaCyc_GJOM_2914_MONOMER

749. MNXR61783_i, EC 3.4.21.83, 3.4.24.16, 3.4.24.70
   oligopeptide <=> a peptide  (intracellular)
   Genes: MetaCyc_GJOM_4008_MONOMER or MetaCyc_GJOM_509_MONOMER or MetaCyc_GJOM_1461_MONOMER or MetaCyc_GJOM_1972_MONOMER or MetaCyc_GJOM_3650_MONOMER or MetaCyc_GJOM_3732_MONOMER or MetaCyc_GJOM_2060_MONOMER

750. MNXR61806_i, EC 3.4.24.32, 3.5.1.28
   H2O + peptidoglycan <=> N-acetylmuramate + a peptide  (intracellular)
   Genes: MetaCyc_GJOM_3029_MONOMER or MetaCyc_GJOM_107_MONOMER or MetaCyc_GJOM_2778_MONOMER or MetaCyc_GJOM_3160_MONOMER or MetaCyc_GJOM_4798_MONOMER

751. MNXR61742_i, EC 3.4.11.15, 3.4.11.20, 3.4.11.21, 3.4.11.3, 3.4.11.6, 3.4.18.1, 3.4.21.-, 3.4.21.1, 3.4.21.10, 3.4.21.100, 3.4.21.102, 3.4.21.103, 3.4.21.106, 3.4.21.107, 3.4.21.108, 3.4.21.109, 3.4.21.112, 3.4.21.117, 3.4.21.118, 3.4.21.12, 3.4.21.19, 3.4.21.2, 3.4.21.20, 3.4.21.25, 3.4.21.26, 3.4.21.3, 3.4.21.34, 3.4.21.35, 3.4.21.36, 3.4.21.37, 3.4.21.39, 3.4.21.4, 3.4.21.48, 3.4.21.49, 3.4.21.50, 3.4.21.53, 3.4.21.57, 3.4.21.59, 3.4.21.61, 3.4.21.62, 3.4.21.63, 3.4.21.64, 3.4.21.65, 3.4.21.66, 3.4.21.67, 3.4.21.70, 3.4.21.71, 3.4.21.76, 3.4.21.78, 3.4.21.79, 3.4.21.80, 3.4.21.81, 3.4.21.82, 3.4.21.90, 3.4.21.91, 3.4.21.92, 3.4.21.93, 3.4.21.94, 3.4.21.96, 3.4.21.97, 3.4.21.99, 3.4.22.1, 3.4.22.10, 3.4.22.15, 3.4.22.16, 3.4.22.2, 3.4.22.25, 3.4.22.27, 3.4.22.3, 3.4.22.30, 3.4.22.31, 3.4.22.32, 3.4.22.33, 3.4.22.34, 3.4.22.35, 3.4.22.37, 3.4.22.38, 3.4.22.39, 3.4.22.41, 3.4.22.42, 3.4.22.43, 3.4.22.44, 3.4.22.46, 3.4.22.47, 3.4.22.48, 3.4.22.50, 3.4.22.51, 3.4.22.52, 3.4.22.6, 3.4.22.67, 3.4.22.7, 3.4.22.8, 3.4.23.1, 3.4.23.12, 3.4.23.16, 3.4.23.18, 3.4.23.19, 3.4.23.2, 3.4.23.20, 3.4.23.21, 3.4.23.22, 3.4.23.23, 3.4.23.24, 3.4.23.25, 3.4.23.26, 3.4.23.28, 3.4.23.29, 3.4.23.3, 3.4.23.30, 3.4.23.31, 3.4.23.32, 3.4.23.34, 3.4.23.40, 3.4.23.41, 3.4.23.42, 3.4.23.44, 3.4.23.47, 3.4.23.49, 3.4.23.5, 3.4.24.1, 3.4.24.11, 3.4.24.12, 3.4.24.15, 3.4.24.17, 3.4.24.18, 3.4.24.20, 3.4.24.21, 3.4.24.22, 3.4.24.23, 3.4.24.24, 3.4.24.25, 3.4.24.26, 3.4.24.27, 3.4.24.28, 3.4.24.29, 3.4.24.30, 3.4.24.31, 3.4.24.33, 3.4.24.34, 3.4.24.35, 3.4.24.36, 3.4.24.37, 3.4.24.38, 3.4.24.39, 3.4.24.40, 3.4.24.41, 3.4.24.42, 3.4.24.43, 3.4.24.44, 3.4.24.45, 3.4.24.46, 3.4.24.47, 3.4.24.48, 3.4.24.49, 3.4.24.50, 3.4.24.51, 3.4.24.52, 3.4.24.53, 3.4.24.54, 3.4.24.6, 3.4.24.60, 3.4.24.61, 3.4.24.62, 3.4.24.63, 3.4.24.65, 3.4.24.66, 3.4.24.67, 3.4.24.69, 3.4.24.72, 3.4.24.73, 3.4.24.74, 3.4.24.78, 3.4.24.81, 3.4.24.83, 3.4.24.85, 3.4.25.1, 5.3.4.1
   protein polypeptide chain <=> a peptide  (intracellular)
   Genes: MetaCyc_GJOM_3338_MONOMER or MetaCyc_GJOM_3904_MONOMER or MetaCyc_GJOM_509_MONOMER or MetaCyc_GJOM_1023_MONOMER or MetaCyc_GJOM_1461_MONOMER or MetaCyc_GJOM_1972_MONOMER or MetaCyc_GJOM_3650_MONOMER or MetaCyc_GJOM_3732_MONOMER or MetaCyc_GJOM_4482_MONOMER or MetaCyc_GJOM_454_MONOMER or MetaCyc_GJOM_1084_MONOMER or MetaCyc_GJOM_605_MONOMER or MetaCyc_GJOM_3248_MONOMER or MetaCyc_GJOM_4408_MONOMER or MetaCyc_GJOM_2043_MONOMER or MetaCyc_GJOM_457_MONOMER

752. MNXR61809_i, EC 3.4.24.57
   H2O + a O-sialoglycoprotein <=> a peptide  (intracellular)
   Genes: MetaCyc_GJOM_3550_MONOMER

753. MNXR61807_i, EC 3.4.24.-, 3.4.24.55, 3.4.24.76, 3.4.24.77
   H2O + protein polypeptide chain <=> a peptide  (intracellular)
   Genes: MetaCyc_GJOM_509_MONOMER or MetaCyc_GJOM_1461_MONOMER or MetaCyc_GJOM_1972_MONOMER or MetaCyc_GJOM_3650_MONOMER or MetaCyc_GJOM_3732_MONOMER or MetaCyc_GJOM_3164_MONOMER

754. 2-dehydro-D-gluconate:NADP+ 2-oxidoreductase (MNXR1609_i), EC 1.1.1.274
   H(+) + NADPH + 2,5-didehydro-D-gluconate <=> NADP(+) + 2-dehydro-D-gluconate  (intracellular)
   Genes: MetaCyc_GJOM_209_MONOMER or MetaCyc_GJOM_3498_MONOMER

755. MNXR20331_i, EC 1.3.1.10
   H(+) + a trans-2-enoyl-[acyl-carrier protein] + NADPH <=> NADP(+) + a 2,3,4-saturated fatty acyl-[acp]  (intracellular)

756. RXN-14014
   (4S)-4-hydroxy-2,3,4,5-tetrahydro-(2S)-dipicolinate + NADPH + H(+) <=> (S)-2,3,4,5-tetrahydrodipicolinate(2-) + NADP(+) + H2O  (intracellular)
   Genes: MetaCyc_GJOM_30_MONOMER

757. MNXR24381_i, EC 1.3.1.-
   a (1'-hydroxy-3',5'-dioxo-2'-(3''-oxobutanoyl)cyclohexyl)-3,5-dioxohexanethioate-[PKS-acp] + NADPH <=> a (1',5'-dihydroxy-3'-oxo-2'-(3''-oxobutanoyl)cyclohexyl)-3,5-dioxohexanethioate-[PKS-acp] + NADP(+)  (intracellular)
   Genes: MetaCyc_GJOM_3488_MONOMER

758. MNXR3146_i, EC 1.1.1.86
   H(+) + (S)-2-hydroxy-2-ethyl-3-oxobutanoate + NADPH <=> (2R,3R)-2,3-dihydroxy-3-methylpentanoate + NADP(+)  (intracellular)
   Genes: MetaCyc_GJOM_4315_MONOMER

759. 5,6,7,8-tetrahydropteridine:NADP+ oxidoreductase (MNXR7654_i), EC 1.5.1.34
   H(+) + 6,7-dihydropteridine + NADPH <=> 5,6,7,8-tetrahydropteridine + NADP(+)  (intracellular)
   Genes: MetaCyc_GJOM_577_MONOMER

760. NADPH:quinone oxidoreductase (MNXR60400_i), EC 1.6.5.10, 1.6.5.2
   H(+) + a quinone + NADPH <=> a quinol + NADP(+)  (intracellular)
   Genes: MetaCyc_GJOM_4844_MONOMER

761. MNXR37177_i, EC 1.1.5.4
   a quinone + (S)-malate <=> a quinol + oxaloacetate  (intracellular)
   Genes: MetaCyc_GJOM_2516_MONOMER

762. MNXR37985_i
   H2O + 4-deoxy-4-formamido-α-L-arabinopyranosyl ditrans,octacis-undecaprenyl phosphate <=> 4-amino-4-deoxy-alpha-L-arabinopyranosyl ditrans,octacis-undecaprenyl phosphate + formate  (intracellular)

763. MNXR63857_i, EC 2.4.2.43
   2 4-amino-4-deoxy-alpha-L-arabinopyranosyl ditrans,octacis-undecaprenyl phosphate + Kdo2-lipid A(6-) <=> (beta-L-Ara4N)2-(KDO)2-lipid A(2-) + 2 ditrans,octacis-undecaprenyl phosphate  (intracellular)
   Genes: MetaCyc_GJOM_2555_MONOMER

764. MNXR63867_i, EC 2.7.8.30
   UDP + 4-deoxy-4-formamido-α-L-arabinopyranosyl ditrans,octacis-undecaprenyl phosphate <=> UDP-4-deoxy-4-formamido-beta-L-arabinose + ditrans,octacis-undecaprenyl phosphate  (intracellular)
   Genes: MetaCyc_GJOM_2552_MONOMER

765. MNXR37391_i, EC 2.7.8.13
   ditrans,octacis-undecaprenyl phosphate + UDP-N-acetylmuramoyl-L-alanyl-γ-D-glutamyl-L-lysyl-D-alanine <=> N-acetylmuramoyl-L-alanyl-γ-D-glutamyl-L-lysyl- D-alanyl-diphosphoundecaprenol + UMP(2-)  (intracellular)
   Genes: MetaCyc_GJOM_87_MONOMER

766. MNXR62354_i, EC 2.4.1.227
   H(+) + N-acetylmuramoyl-L-alanyl-D-glutamyl-L-lysyl-D-alanine-diphosphoundecaprenyl-N-acetylglucosamine + UDP <=> N-acetylmuramoyl-L-alanyl-γ-D-glutamyl-L-lysyl- D-alanyl-diphosphoundecaprenol + UDP-N-acetyl-alpha-D-glucosamine(2-)  (intracellular)
   Genes: MetaCyc_GJOM_90_MONOMER

767. MNXR61584_i, EC 2.4.1.56
   UDP + a N-acetyl-D-glucosaminyl-lipopolysaccharide <=> a lipopolysaccharide + UDP-N-acetyl-alpha-D-glucosamine(2-)  (intracellular)
   Genes: MetaCyc_GJOM_4159_MONOMER

768. MNXR61581_i, EC 2.4.1.44
   H(+) + UDP + a D-galactosyl-lipopolysaccharide <=> a lipopolysaccharide + UDP-alpha-D-galactose  (intracellular)
   Genes: MetaCyc_GJOM_4162_MONOMER

769. MNXR61586_i, EC 2.4.1.58
   UDP + D-glucosyllipopolysaccharide <=> a lipopolysaccharide + UDP-D-glucose(2-)  (intracellular)
   Genes: MetaCyc_GJOM_4160_MONOMER

770. MNXR63109_i
   H2O + a lipopolysaccharide <=> O-polysaccharide + lipid A-core  (intracellular)
   Genes: MetaCyc_GJOM_4158_MONOMER

771. MNXR63909_i
   colanic acid + lipid A-core <=> MLPS + H2O  (intracellular)
   Genes: MetaCyc_GJOM_4158_MONOMER

772. MNXR37961_i, EC 2.4.-.-
   H(+) + ADP + lipid A-core <=> ADP-L-glycero-beta-D-manno-heptose + galactosyl-(glucosyl)3-(heptosyl)3-Kdo2-lipid A-bisphosphate  (intracellular)

773. MNXR63881_i, EC 2.4.1.58
   H(+) + UDP + galactosyl-(glucosyl)3-(heptosyl)3-Kdo2-lipid A-bisphosphate <=> UDP-D-glucose(2-) + galactosyl-(glucosyl)2-(heptosyl)3-Kdo2-lipid A-bisphosphate  (intracellular)
   Genes: MetaCyc_GJOM_4160_MONOMER

774. MNXR63880_i, EC 2.4.1.73
   H(+) + UDP + galactosyl-(glucosyl)2-(heptosyl)3-Kdo2-lipid A-bisphosphate <=> UDP-D-glucose(2-) + galactosyl-glucosyl-(heptosyl)3-Kdo2-lipid A-bisphosphate  (intracellular)
   Genes: MetaCyc_GJOM_4162_MONOMER

775. MNXR63879_i, EC 2.4.1.44
   H(+) + UDP + galactosyl-glucosyl-(heptosyl)3-Kdo2-lipid A-bisphosphate <=> UDP-alpha-D-galactose + glucosyl-(heptosyl)3-Kdo2-lipid A-bisphosphate  (intracellular)
   Genes: MetaCyc_GJOM_4162_MONOMER

776. MNXR37957_i, EC 2.7.1.-
   H(+) + ADP + glucosyl-(heptosyl)3-Kdo2-lipid A-bisphosphate <=> ATP + glucosyl-(heptosyl)3-Kdo2-lipid A-phosphate  (intracellular)
   Genes: MetaCyc_GJOM_4161_MONOMER

777. MNXR37956_i, EC 2.4.-.-
   H(+) + ADP + glucosyl-(heptosyl)3-Kdo2-lipid A-phosphate <=> ADP-L-glycero-beta-D-manno-heptose + glucosyl-(heptosyl)2-Kdo2-lipid A-phosphate  (intracellular)
   Genes: MetaCyc_GJOM_4165_MONOMER

778. MNXR37955_i, EC 2.7.1.-
   H(+) + ADP + glucosyl-(heptosyl)2-Kdo2-lipid A-phosphate <=> ATP + glucosyl-(heptosyl)2-Kdo2-lipid A  (intracellular)
   Genes: MetaCyc_GJOM_4163_MONOMER

779. MNXR63878_i, EC 2.4.1.-
   H(+) + UDP + glucosyl-(heptosyl)2-Kdo2-lipid A <=> UDP-D-glucose(2-) + (heptosyl)2-Kdo2-lipid A  (intracellular)
   Genes: MetaCyc_GJOM_4164_MONOMER

780. MNXR37951_i, EC 2.-.-.-
   H(+) + ADP + (heptosyl)2-Kdo2-lipid A <=> ADP-L-glycero-beta-D-manno-heptose + heptosyl-Kdo2-lipid A  (intracellular)
   Genes: MetaCyc_GJOM_4156_MONOMER or MetaCyc_GJOM_4157_MONOMER

781. MNXR37953_i, EC 2.4.-.-
   2 H(+) + ADP-L-glycero-beta-D-manno-heptose + Kdo2-lipid A(6-) <=> ADP + heptosyl-Kdo2-lipid A  (intracellular)
   Genes: MetaCyc_GJOM_4157_MONOMER

782. MNXR61899_i, EC 2.4.1.12
   cellulose + UDP <=> cellulose + UDP-D-glucose(2-)  (intracellular)
   Genes: MetaCyc_GJOM_4045_MONOMER or MetaCyc_GJOM_4047_MONOMER or MetaCyc_GJOM_4048_MONOMER

783. MNXR49662_i, EC 3.2.1.4
   cellodextrin <=> cellulose + H2O  (intracellular)
   Genes: MetaCyc_GJOM_4046_MONOMER

784. MNXR61898_i, EC 2.4.1.29
   GDP(2-) + a 1,4-β-D-glucan <=> cellulose + GDP-D-glucose  (intracellular)
   Genes: MetaCyc_GJOM_4045_MONOMER

785. MNXR62270_i, EC 2.4.1.227
   H(+) + N-acetylglucosamine--N-acetylmuramyl-(pentapeptide) pyrophosphoryl-decaprenol + UDP <=> N-acetylmuramoyl-pentapeptide-diphospho-decaprenol + UDP-N-acetyl-alpha-D-glucosamine(2-)  (intracellular)
   Genes: MetaCyc_GJOM_90_MONOMER

786. MNXR62269_i, EC 2.7.8.-
   UDP-N-acetylmuramoyl-L-alanyl-D-glutamyl-6-carboxy-L-lysyl-D-alanyl-D-alanine + trans,octacis-decaprenyl phosphate <=> N-acetylmuramoyl-pentapeptide-diphospho-decaprenol + UMP(2-)  (intracellular)
   Genes: MetaCyc_GJOM_87_MONOMER

787. MNXR36198_i, EC 2.7.8.13
   UDP-N-acetylmuramoyl-L-alanyl-gamma-D-glutamyl-L-lysyl-D-alanyl-D-alanine(3-) + ditrans,octacis-undecaprenyl phosphate <=> undecaprenyldiphosphonato-N-acetylmuramoyl-L-alanyl-D-gamma-glutamyl-L-lysyl-D-alanyl-D-alanine + UMP(2-)  (intracellular)
   Genes: MetaCyc_GJOM_87_MONOMER

788. MNXR64216_i, EC 3.6.1.45
   H2O + UDP-sugar <=> 2 H(+) + alpha-D-hexose 1-phosphate(2-) + UMP(2-)  (intracellular)
   Genes: MetaCyc_GJOM_498_MONOMER

789. MNXR5195_i, EC 5.1.3.7
   UDP-N-acetyl-alpha-D-glucosamine(2-) <=> UDP-N-acetyl-D-galactosamine  (intracellular)
   Genes: MetaCyc_GJOM_2347_MONOMER

790. Formyl-L-methionyl peptide amidohydrolase (MNXR7342_i), EC 3.5.1.88
   H2O + formyl-L-methionyl peptide <=> H(+) + formate + methionyl peptide  (intracellular)
   Genes: MetaCyc_GJOM_3775_MONOMER

791. GTP 7,8-8,9-dihydrolase (MNXR2834_i), EC 3.5.4.16
   H2O + GTP <=> H(+) + formate + 7,8-dihydroneopterin 3'-triphosphate(4-)  (intracellular)
   Genes: MetaCyc_GJOM_2455_MONOMER

792. glycinamide ribonucleotide transformylase (MNXR2552_i), EC 2.1.2.-
   H(+) + N(2)-formyl-N(1)-(5-phospho-D-ribosyl)glycinamide(2-) + ADP + phosphate <=> ATP + formate + N(1)-(5-phospho-D-ribosyl)glycinamide(1-)  (intracellular)
   Genes: MetaCyc_GJOM_2064_MONOMER

793. MNXR62024_i, EC 1.3.8.-
   H(+) + isobutyryl-CoA + FAD <=> H(+) + FADH2 + methylacrylyl-CoA  (intracellular)

794. MNXR62029_i, EC 4.2.1.17
   H2O + methylacrylyl-CoA <=> 3-hydroxy-2-methylpropanoyl-CoA(4-)  (intracellular)
   Genes: MetaCyc_GJOM_1557_MONOMER or MetaCyc_GJOM_1563_MONOMER or MetaCyc_GJOM_1564_MONOMER

795. 3-Hydroxy-2-methylpropanoyl-CoA hydrolase (MNXR5724_i), EC 3.1.2.4
   H(+) + CoA + 3-hydroxy-2-isobutyrate <=> 3-hydroxy-2-methylpropanoyl-CoA(4-) + H2O  (intracellular)

796. MNXR37478_i
   a DsrC protein with an intramolecular disulfide bond + hydrogen sulfide <=> [DsrC] persulfide  (intracellular)

797. MNXR21811_i, EC 1.8.99.1
   3 H2O + [DsrC] persulfide <=> HSO(3)(-) + a DsrC protein with an intramolecular disulfide bond  (intracellular)
   Genes: MetaCyc_GJOM_3101_MONOMER

798. MNXR24150_i, EC 4.4.1.-
   H2O + 3-sulfino-L-alanine <=> L-alanine zwitterion + HSO(3)(-)  (intracellular)
   Genes: MetaCyc_GJOM_3153_MONOMER

799. MNXR22144_i, EC 3.1.1.32
   H2O + 1-palmitoyl-2-linoleoyl-phosphatidylcholine <=> H(+) + palmitate + 2-18:2(9Z,12Z)-lysophosphatidylcholine  (intracellular)

800. MNXR20332_i, EC 5.3.3.8
   a cis-3-enoyl-CoA <=> a trans-2-enoyl-CoA  (intracellular)
   Genes: MetaCyc_GJOM_4394_MONOMER

801. MNXR22911_i, EC 4.2.1.119
   H2O + a trans-2-enoyl-CoA <=> a (3R)-3-hydroxyacyl-CoA  (intracellular)
   Genes: MetaCyc_GJOM_1557_MONOMER

802. MNXR22956_i, EC 4.2.1.17
   a cis-2-enoyl-CoA + H2O <=> a (3R)-3-hydroxyacyl-CoA  (intracellular)
   Genes: MetaCyc_GJOM_1557_MONOMER or MetaCyc_GJOM_1563_MONOMER or MetaCyc_GJOM_1564_MONOMER

803. MNXR36926_i, EC 3.4.13.9
   L-proline + an L-amino acid <=> a dipeptide with proline at carboxy terminal + H2O  (intracellular)
   Genes: MetaCyc_GJOM_4395_MONOMER

804. ATP:protein phosphotransferase (MNXR59119_i), EC 2.7.1.13, 2.7.11.1, 2.7.11.10, 2.7.11.11, 2.7.11.12, 2.7.11.13, 2.7.11.17, 2.7.11.21, 2.7.11.22, 2.7.11.24, 2.7.11.25, 2.7.11.30, 2.7.11.8, 2.7.11.9, 2.7.12.1, 2.7.12.2
   ATP + protein polypeptide chain <=> a phosphoprotein + ADP  (intracellular)
   Genes: MetaCyc_GJOM_4407_MONOMER

805. MNXR61766_i, EC 3.4.19.5
   H2O + protein polypeptide chain <=> aspartate(1-) + protein polypeptide chain  (intracellular)
   Genes: MetaCyc_GJOM_5066_MONOMER

806. L-Leucyl-tRNA:protein leucyltransferase (MNXR59540_i), EC 2.3.2.6
   Leu-tRNA(Leu) + protein polypeptide chain <=> L-leucyl-protein + polynucleotide  (intracellular)
   Genes: MetaCyc_GJOM_949_MONOMER

807. MNXR63853_i
   polynucleotide <=> tRNA containing 5,6-dihydrouridine  (intracellular)
   Genes: MetaCyc_GJOM_2441_MONOMER or MetaCyc_GJOM_3748_MONOMER or MetaCyc_GJOM_4614_MONOMER

808. MNXR61873_i, EC 3.1.1.29
   H2O + N-substituted aminoacyl-tRNA <=> an N-substituted amino acid + polynucleotide  (intracellular)
   Genes: MetaCyc_GJOM_1324_MONOMER

809. MNXR22505_i, EC 4.3.2.1
   L-canavanine + fumarate(2-) <=> canavaninosuccinate  (intracellular)
   Genes: MetaCyc_GJOM_4513_MONOMER

810. MNXR1047_i, EC 1.11.1.6
   2 H2O + acetaldehyde <=> hydrogen peroxide + ethanol  (intracellular)
   Genes: MetaCyc_GJOM_1937_MONOMER or MetaCyc_GJOM_4496_MONOMER

811. MNXR23435_i, EC 3.1.3.1
   ethanol + phosphate <=> ethyl phosphate(2-) + H2O  (intracellular)
   Genes: MetaCyc_GJOM_3089_MONOMER

812. MNXR62049_i, EC 1.9.6.1
   nitrite + ferricytochrome <=> nitrate + ferrocytochrome  (intracellular)

813. MNXR63889_i
   H(+) + ADP + 3-(3-sn-phosphatidyl)-sn-glycerol 1-phosphate <=> ATP + sn-glycerol 3-phosphate(2-)  (intracellular)
   Genes: MetaCyc_GJOM_2394_MONOMER

814. MNXR55516_i, EC 1.1.5.3, 1.1.99.5
   Ubiquinone-8 + sn-glycerol 3-phosphate(2-) <=> ubiquinol-8 + glycerone phosphate  (intracellular)
   Genes: MetaCyc_GJOM_2543_MONOMER or MetaCyc_GJOM_2542_MONOMER or MetaCyc_GJOM_2544_MONOMER or MetaCyc_GJOM_3906_MONOMER

815. MNXR21689_i
   fluoroacetaldehyde + glycerone phosphate <=> 5-fluoro-5-deoxy-d-ribulose-1-phosphate  (intracellular)

816. MNXR21688_i, EC 5.3.1.-
   5-fluoro-5-deoxy-D-ribose-1-phosphate <=> 5-fluoro-5-deoxy-d-ribulose-1-phosphate  (intracellular)

817. MNXR62064_i, EC 2.7.8.20
   an MDO-6-(glycerophospho)-D-glucose + 1,2-diacyl-sn-glycerol <=> an MDO-O-glucose + sn-glycerol 3-phosphate(2-)  (intracellular)
   Genes: MetaCyc_GJOM_5094_MONOMER

818. RXN-13805
   hexadecanedioyl-CoA: C37H60N7O19P3S + sn-glycerol 3-phosphate(2-) <=> CoA + 1-C16:0-DCA-2-LPA: C19H35O9P  (intracellular)
   Genes: MetaCyc_GJOM_1226_MONOMER or MetaCyc_GJOM_3545_MONOMER

819. MNXR63856_i
   sn-glycerol 1-phosphate(2-) + a diacylglycerol prolipoprotein <=> a prolipoprotein + sn-glycerol 3-phosphate(2-)  (intracellular)
   Genes: MetaCyc_GJOM_3171_MONOMER

820. MNXR61799_i, EC 3.4.23.36
   a prolipoprotein + H2O <=> a cleaved lipoprotein signal peptide + lipoprotein  (intracellular)
   Genes: MetaCyc_GJOM_26_MONOMER

821. MNXR24313_i, EC 3.1.26.12
   a polycistronic tRNA precursor <=> a tRNA precursor with a 5' extension and a short 3' extension + a polycistronic tRNA precursor  (intracellular)
   Genes: MetaCyc_GJOM_1219_MONOMER or MetaCyc_GJOM_1853_MONOMER or MetaCyc_GJOM_2567_MONOMER or MetaCyc_GJOM_3734_MONOMER

822. MNXR24306_i, EC 3.1.26.12
   a polycistronic tRNA precursor <=> a polycistronic tRNA precursor + a tRNA precursor with a 5' extension and a long 3' trailer  (intracellular)
   Genes: MetaCyc_GJOM_1219_MONOMER or MetaCyc_GJOM_1853_MONOMER or MetaCyc_GJOM_2567_MONOMER or MetaCyc_GJOM_3734_MONOMER

823. MNXR61487_i, EC 2.1.1.63
   a DNA containing 6-O-methylguanine + peptidyl-cysteine <=> DNA (without 6-O-methylguanine) + a protein-S-methyl-L-cysteine  (intracellular)
   Genes: MetaCyc_GJOM_1530_MONOMER or MetaCyc_GJOM_2519_MONOMER

824. MNXR61965_i, EC 5.3.1.12
   keto-D-fructuronate <=> D-glucuronate  (intracellular)
   Genes: MetaCyc_GJOM_3579_MONOMER

825. MNXR62085_i, EC 2.4.2.29
   H(+) + queuine + a guanine34 in tRNA <=> guanine + queuosine at position 34 of a tRNA  (intracellular)
   Genes: MetaCyc_GJOM_419_MONOMER

826. MNXR49556_i
   an epoxyqueuosine34 in tRNA <=> queuosine at position 34 of a tRNA  (intracellular)
   Genes: MetaCyc_GJOM_4795_MONOMER

827. MNXR21667_i, EC 2.4.2.1
   5'-chloro-5'-deoxyadenosine + phosphate <=> 5-chloro-5-deoxyribose 1-phosphate + adenine  (intracellular)
   Genes: MetaCyc_GJOM_2750_MONOMER or MetaCyc_GJOM_5121_MONOMER

828. MNXR21687_i, EC 2.4.2.1
   5'-deoxy-5'-fluoroadenosine + phosphate <=> 5-fluoro-5-deoxy-D-ribose-1-phosphate + adenine  (intracellular)
   Genes: MetaCyc_GJOM_2750_MONOMER or MetaCyc_GJOM_5121_MONOMER

829. ATP:3'-dephospho-CoA 5-triphosphoribosyltransferase (MNXR55961_i), EC 2.7.8.25
   adenine + 2'-(5''-triphosphoribosyl)-3'-dephospho-CoA <=> ATP + 3'-dephospho-CoA(2-)  (intracellular)
   Genes: MetaCyc_GJOM_613_MONOMER

830. MNXR24137_i, EC 3.2.2.27
   uracil + an AP(apurinic or apyrimidinic) site created by glycosylic bond cleavage <=> a DNA with uracil  (intracellular)
   Genes: MetaCyc_GJOM_2926_MONOMER

831. MNXR23659_i, EC 2.3.2.2
   hypoglycin A + glutathione <=> hypoglycin B + L-cysteinylglycine  (intracellular)
   Genes: MetaCyc_GJOM_3929_MONOMER

832. MNXR20655_i, EC 1.8.4.-
   2 glutathione + an oxidized glutaredoxin <=> glutathione disulfide(2-) + a reduced glutaredoxin  (intracellular)

833. MNXR24028_i, EC 1.20.4.1
   H2O + arsenite(1-) + an oxidized glutaredoxin <=> a reduced glutaredoxin + arsenate(2-)  (intracellular)
   Genes: MetaCyc_GJOM_4015_MONOMER

834. MNXR37677_i, EC 2.4.2.1
   purine ribonucleoside + arsenate(2-) <=> ribose-1-arsenate + purine nucleobase  (intracellular)
   Genes: MetaCyc_GJOM_2750_MONOMER or MetaCyc_GJOM_5121_MONOMER

835. RXN-14029
   a purine 2'-deoxyribonucleoside: + phosphate <=> purine nucleobase + 2-deoxy-alpha-D-ribose 1-phosphate(2-)  (intracellular)
   Genes: MetaCyc_GJOM_2750_MONOMER or MetaCyc_GJOM_5121_MONOMER

836. MNXR37237_i, EC 2.4.2.1
   purine ribonucleoside + phosphate <=> alpha-D-ribose 1-phosphate(2-) + purine nucleobase  (intracellular)
   Genes: MetaCyc_GJOM_2750_MONOMER or MetaCyc_GJOM_5121_MONOMER

837. MNXR55873_i
   H(+) + ADP + alpha-D-ribose 1,5-bisphosphate <=> alpha-D-ribose 1-phosphate(2-) + ATP  (intracellular)

838. S-(2-Hydroxyacyl)glutathione hydrolase (MNXR59599_i), EC 3.1.2.6
   H2O + S-(2-hydroxyacyl)glutathione <=> glutathione + 2-hydroxy carboxylate  (intracellular)
   Genes: MetaCyc_GJOM_216_MONOMER

839. MNXR61974_i, EC 2.5.1.18
   H(+) + 2,4-dinitrophenyl-S-glutathione + Cl(-) <=> 1-chloro-2,4-dinitrobenzene + glutathione  (intracellular)
   Genes: MetaCyc_GJOM_901_MONOMER or MetaCyc_GJOM_2597_MONOMER or MetaCyc_GJOM_4119_MONOMER or MetaCyc_GJOM_1836_MONOMER or MetaCyc_GJOM_3475_MONOMER

840. MNXR63158_i, EC 2.5.1.18
   glutathione + 4-hydroxynon-2-enal <=> 4-hydroxy-2-nonenal-glutathione conjugate  (intracellular)
   Genes: MetaCyc_GJOM_901_MONOMER or MetaCyc_GJOM_2597_MONOMER or MetaCyc_GJOM_4119_MONOMER or MetaCyc_GJOM_1836_MONOMER or MetaCyc_GJOM_3475_MONOMER

841. MNXR20437_i, EC 2.5.1.18
   glutathione + RX <=> HX + a glutathione-toxin conjugate  (intracellular)
   Genes: MetaCyc_GJOM_901_MONOMER or MetaCyc_GJOM_2597_MONOMER or MetaCyc_GJOM_4119_MONOMER or MetaCyc_GJOM_1836_MONOMER or MetaCyc_GJOM_3475_MONOMER

842. MNXR22800_i
   2 a biotinylated [BCCP monomer] <=> a biotinylated [BCCP dimer]  (intracellular)

843. MNXR57496_i, EC 1.11.1.11
   H(+) + ascorbate + L-dehydroascorbate <=> 2 Ascorbate radical  (intracellular)

844. MNXR56782_i, EC 1.11.1.11
   2 H2O + 2 Ascorbate radical <=> 2 H(+) + 2 ascorbate + hydrogen peroxide  (intracellular)

845. MNXR22154_i, EC 1.11.1.11
   H(+) + 2 ascorbate + hydrogen peroxide <=> ascorbate + 2 H2O + L-dehydroascorbate  (intracellular)

846. MNXR62020_i, EC 3.2.1.20
   H2O + alpha-D-glucose <=> alpha-D-glucose + alpha-D-glucose  (intracellular)
   Genes: MetaCyc_GJOM_416_MONOMER or MetaCyc_GJOM_4189_MONOMER

847. MNXR14493_i, EC 3.2.1.107, 3.2.1.20, 3.2.1.22, 3.2.1.48, 3.2.1.84
   H2O + alpha-maltose <=> 2 alpha-D-glucose  (intracellular)
   Genes: MetaCyc_GJOM_416_MONOMER or MetaCyc_GJOM_4189_MONOMER

848. MNXR37313_i
   beta-D-glucose 1-phosphate(2-) <=> alpha-D-glucose 1-phosphate(2-)  (intracellular)

849. D-Glucose-1-phosphate phosphohydrolase (MNXR33042_i), EC 3.1.3.10
   H2O + alpha-D-glucose 1-phosphate(2-) <=> D-glucopyranose + phosphate  (intracellular)
   Genes: MetaCyc_GJOM_1134_MONOMER

850. MNXR62592_i, EC 2.4.1.25
   alpha-maltotriose + glucan <=> D-glucopyranose + glucan  (intracellular)
   Genes: MetaCyc_GJOM_3897_MONOMER

851. citrate hydroxymutase (MNXR30608_i), EC 4.2.1.3
   isocitrate(3-) <=> citrate  (intracellular)
   Genes: EC55989_0111 or EC55989_0753 or EC55989_1437

852. MNXR62766_i, EC 6.3.2.38
   2 H(+) + N(2)-citryl-N(6)-acetyl-N(6)-hydroxylysine + 2 ADP + 2 phosphate <=> citrate + H2O + N(6)-acetyl-N(6)-hydroxy-L-lysine zwitterion + 2 ATP  (intracellular)
   Genes: MetaCyc_GJOM_4713_MONOMER

853. MNXR62767_i, EC 6.3.2.39
   H2O + N(6)-acetyl-N(6)-hydroxy-L-lysine zwitterion + 2 ATP + N(2)-citryl-N(6)-acetyl-N(6)-hydroxylysine <=> 2 H(+) + aerobactin + 2 ADP + 2 phosphate  (intracellular)
   Genes: MetaCyc_GJOM_4711_MONOMER

854. 3-isopropylmalate dehydratase (MNXR6217_i), EC 4.2.1.33
   (2S)-2-isopropylmalate(2-) <=> (2R,3S)-3-isopropylmalate(2-)  (intracellular)
   Genes: EC55989_0070 or EC55989_0069 or MetaCyc_GJOM_71_MONOMER or MetaCyc_GJOM_72_MONOMER